Geraniol degradation in Pseudomonas putida KT2440
Subsystem of Pseudomonas_SEED_model (Devlin-Moyer/macaw), a genome-scale metabolic model of Pseudomonas putida KT2440. It holds 4 reactions and 4 genes.
The model file names no subsystems; reactions are grouped by the subsystem or pathway that their identifiers have in BiGG, VMH, KEGG or MetaCyc, so a group may be only a fragment of its pathway.

reaction | equation | compartment | EC | gene rule | PMID
rxn07875 | H2O + NAD + Geranial ⇌ NADH + 2 H+ + Geranic acid | cytosol_0 | 1.2.1.-, 1.2.1.86 | PP_1989 or PP_1147 | -
rxn07876 | H2O + NAD + (R)-(+)-Citronellal ⇌ NADH + 2 H+ + Citronellate | cytosol_0 | 1.2.1.- | PP_1989 or PP_1147 | -
rxn07885 | H2O + NAD + (S)-(-)-Citronellal ⇌ NADH + 2 H+ + Citronellate | cytosol_0 | 1.2.1.- | PP_1989 or PP_1147 | -
3-hydroxy-5-methylhex-4-enoyl-CoA:NAD+ oxidoreductase | NAD + 3-Hydroxy-5-methylhex-4-enoyl-CoA ⇌ NADH + H+ + 5-Methyl-3-oxo-4-hexenoyl-CoA | cytosol_0 | 1.1.1.35 | PP_2047 or PP_2136 | -